Transport, Outer Membrane in an organism or community that the file does not name
Subsystem of P1_D9 (Mvgnu/glyclact), a genome-scale metabolic model of an organism or community that the file does not name. It holds 72 reactions and 33 genes.
The model file names no subsystems; reactions are grouped by the subsystem or pathway that their identifiers have in BiGG, VMH, KEGG or MetaCyc, so a group may be only a fragment of its pathway.

1. 1,4-alpha-D-glucan transport via diffusion (extracellular to periplasm) irreversible, EC 2.4.1.161
   1,4-alpha-D-glucan [extracellular space] => 1,4-alpha-D-glucan [periplasm]
   Genes: CLLMHNFB_04439
   MetaNetX MNXR94694

2. 2 5 diketo D gluconate transport via diffusion  extracellular to periplasm
   2,5-diketo-D-gluconate [extracellular space] <=> 2,5-diketo-D-gluconate [periplasm]

3. Ketogluconate transport via diffusion  extracellular to periplasm
   2-Dehydro-D-gluconate [extracellular space] <=> 2-Dehydro-D-gluconate [periplasm]
   MetaNetX MNXR94791

4. 2-oxobutanoate transport via diffusion (extracellular to periplasm)
   2-Oxobutanoate [extracellular space] <=> 2-Oxobutanoate [periplasm]
   Genes: CLLMHNFB_02056 or CLLMHNFB_04271
   MetaNetX MNXR94814

5. 3-methylbutanoic acid transport via diffusion (extracellular to periplasm)
   3-Methylbutanoic acid [extracellular space] <=> 3-Methylbutanoic acid [periplasm]
   Genes: CLLMHNFB_02056 or CLLMHNFB_04271
   MetaNetX MNXR94918

6. Protocatechuate outher membrane transport
   3,4-Dihydroxybenzoate [extracellular space] <=> 3,4-Dihydroxybenzoate [periplasm]
   MetaNetX MNXR94985

7. 4-hydroxybenzaldehyde transport via diffusion (extracellular to periplasm)
   4-Hydroxybenzaldehyde [extracellular space] <=> 4-Hydroxybenzaldehyde [periplasm]
   Genes: CLLMHNFB_02056 or CLLMHNFB_04271
   MetaNetX MNXR95006

8. 4-Hydroxybenzoate transport (extracellular)
   4-Hydroxybenzoate [extracellular space] <=> 4-Hydroxybenzoate [periplasm]
   Genes: CLLMHNFB_02056 or CLLMHNFB_04271
   MetaNetX MNXR95013

9. N-acetylneuraminate transport via diffusion (extracellular to periplasm)
   N-Acetylneuraminate [extracellular space] <=> N-Acetylneuraminate [periplasm]
   Genes: CLLMHNFB_00332 or CLLMHNFB_02395 or CLLMHNFB_02688 or CLLMHNFB_03451
   Rhea 28991, 28992; MetaNetX MNXR95292

10. Adenosine transport via diffusion (extracellular to periplasm)
   Adenosine [extracellular space] <=> Adenosine [periplasm]
   Genes: CLLMHNFB_00394 or CLLMHNFB_01102
   MetaNetX MNXR95460

11. Copper  Ag  transport via diffusion  extracellular to periplasm
   Silver [extracellular space] <=> Silver [periplasm]

12. Ai2 transport, outer membrane
   (2R,4S)-2-methyl-2,3,3,4-tetrahydroxytetrahydrofuran [extracellular space] <=> (2R,4S)-2-methyl-2,3,3,4-tetrahydroxytetrahydrofuran [periplasm]
   Genes: CLLMHNFB_00332 or CLLMHNFB_00944 or CLLMHNFB_02395 or CLLMHNFB_02784

13. Ampicilin transport  extracellular
   Ampicillin [extracellular space] <=> Ampicillin [periplasm]

14. Arsenate transporter (extracellular to periplasm)
   Arsenate [extracellular space] <=> Arsenate [periplasm]
   Genes: CLLMHNFB_02056 or CLLMHNFB_04271
   MetaNetX MNXR96076

15. Butanol transport via diffusion (extracellular to periplasm)
   Butanol [extracellular space] <=> Butanol [periplasm]
   Genes: CLLMHNFB_02056 or CLLMHNFB_04271
   MetaNetX MNXR96338

16. Benzyl alcohol transport via diffusion (extraorganism to periplasm)
   Benzyl alcohol [periplasm] <=> Benzyl alcohol [extracellular space]
   Genes: CLLMHNFB_02056 or CLLMHNFB_04271
   MetaNetX MNXR96361

17. Benzaldehyde transport via diffusion (Extra-organism to periplasm)
   Benzaldehyde [periplasm] <=> Benzaldehyde [extracellular space]
   Genes: CLLMHNFB_02056 or CLLMHNFB_04271
   MetaNetX MNXR96364

18. Benzoate transport via diffusion (extracellular to periplasm)
   Benzoate [extracellular space] <=> Benzoate [periplasm]
   Genes: CLLMHNFB_02056 or CLLMHNFB_04271
   Rhea 32811, 32812; MetaNetX MNXR96370

19. Cinnamic acid transport  diffusion  extra organism
   Trans-Cinnamate [extracellular space] <=> Trans-Cinnamate [periplasm]

20. Chloramphenicol transport via TolC system
   Chloramphenicol [periplasm] + H+ [periplasm] => Chloramphenicol [extracellular space] + H+ [cytosol]
   Genes: (CLLMHNFB_01165 and CLLMHNFB_01166 and CLLMHNFB_02955) or (CLLMHNFB_01166 and CLLMHNFB_02955 and CLLMHNFB_03654) or (CLLMHNFB_02484 and CLLMHNFB_02548 and CLLMHNFB_02550) or (CLLMHNFB_03127 and CLLMHNFB_03128 and CLLMHNFB_03129)
   MetaNetX MNXR96809

21. Cromate transport via diffusion (extracellular to periplasm)
   Chromate [extracellular space] <=> Chromate [periplasm]
   Genes: CLLMHNFB_02056 or CLLMHNFB_04271
   Rhea 32819, 32820; MetaNetX MNXR96914

22. Cupper transport via ton system  extracellular
   Copper [extracellular space] + H+ [periplasm] => Copper [periplasm] + H+ [cytosol]
   Genes: CLLMHNFB_00089 and CLLMHNFB_00090

23. Deoxyadenosine transport via diffusion (extracellular to periplasm)
   Deoxyadenosine [extracellular space] <=> Deoxyadenosine [periplasm]
   Genes: CLLMHNFB_00394 or CLLMHNFB_01102
   MetaNetX MNXR97081

24. Deoxycytidine transport via diffusion (extracellular to periplasm)
   Deoxycytidine [extracellular space] <=> Deoxycytidine [periplasm]
   Genes: CLLMHNFB_00394 or CLLMHNFB_01102
   MetaNetX MNXR97208

25. Fatty acid (dodecanoate) transport via facilitated irreversible diffusion (extracellular to periplasm)
   Dodecanoate (n-C12:0) [extracellular space] => Dodecanoate (n-C12:0) [periplasm]
   Genes: CLLMHNFB_02282
   MetaNetX MNXR97211

26. Doxorubicin transport via TolC system
   Doxorubicin [periplasm] + H+ [periplasm] => Doxorubicin [extracellular space] + H+ [cytosol]
   Genes: (CLLMHNFB_01165 and CLLMHNFB_01166 and CLLMHNFB_02955) or (CLLMHNFB_01166 and CLLMHNFB_02955 and CLLMHNFB_03654)
   MetaNetX MNXR97761

27. Deoxyuridine transport via diffusion (extracellular to periplasm)
   Deoxyuridine [extracellular space] <=> Deoxyuridine [periplasm]
   Genes: CLLMHNFB_00394 or CLLMHNFB_01102
   MetaNetX MNXR97819

28. FAD transport, outer membrane
   Flavin adenine dinucleotide oxidized [periplasm] <=> Flavin adenine dinucleotide oxidized [extracellular space]
   Genes: CLLMHNFB_00332 or CLLMHNFB_00944 or CLLMHNFB_02395 or CLLMHNFB_02784

29. Ferric-dicitrate transport via ton system (extracellular)
   Fe(III)dicitrate [extracellular space] + H+ [periplasm] => Fe(III)dicitrate [periplasm] + H+ [cytosol]
   Genes: (CLLMHNFB_00089 and CLLMHNFB_00090) or (CLLMHNFB_00089 and CLLMHNFB_00090 and CLLMHNFB_02716) or (CLLMHNFB_02880 and CLLMHNFB_02933 and CLLMHNFB_02934)
   MetaNetX MNXR99509

30. Ferric 2,3-dihydroxybenzoylserine transport via ton system (extracellular)
   Ferric 2,3-dihydroxybenzoylserine [extracellular space] + H+ [periplasm] => Ferric 2,3-dihydroxybenzoylserine [periplasm] + H+ [cytosol]
   Genes: (CLLMHNFB_00089 and CLLMHNFB_00090) or (CLLMHNFB_00089 and CLLMHNFB_02933) or (CLLMHNFB_00089 and CLLMHNFB_02461 and CLLMHNFB_02933) or (CLLMHNFB_02880 and CLLMHNFB_02933 and CLLMHNFB_02934) or (CLLMHNFB_00179 and CLLMHNFB_02880 and CLLMHNFB_02933 and CLLMHNFB_02934) or (CLLMHNFB_02461 and CLLMHNFB_02880 and CLLMHNFB_02933 and CLLMHNFB_02934)
   MetaNetX MNXR99512

31. Fe-enterobactin transport via ton system (extracellular)
   Fe-enterobactin [extracellular space] + H+ [periplasm] => Fe-enterobactin [periplasm] + H+ [cytosol]
   Genes: (CLLMHNFB_00089 and CLLMHNFB_00090) or (CLLMHNFB_00089 and CLLMHNFB_01287 and CLLMHNFB_02933) or (CLLMHNFB_01287 and CLLMHNFB_02880 and CLLMHNFB_02933 and CLLMHNFB_02934)
   MetaNetX MNXR99549

32. Ferroxamine transport via ton system (extracellular)
   Generic ferrioxamine-Fe-III [extracellular space] + H+ [periplasm] => Generic ferrioxamine-Fe-III [periplasm] + H+ [cytosol]
   Genes: (CLLMHNFB_00089 and CLLMHNFB_00090) or (CLLMHNFB_00089 and CLLMHNFB_02933) or (CLLMHNFB_02880 and CLLMHNFB_02933 and CLLMHNFB_02934) or (CLLMHNFB_01779 and CLLMHNFB_02880 and CLLMHNFB_02933 and CLLMHNFB_02934)
   MetaNetX MNXR143102

33. FMN transport, outer membrane
   FMN C17H19N4O9P [periplasm] <=> FMN C17H19N4O9P [extracellular space]
   Genes: CLLMHNFB_00332 or CLLMHNFB_00944 or CLLMHNFB_02395 or CLLMHNFB_02784

34. Fusidic acid transport via TolC system
   Fusidic acid [periplasm] + H+ [periplasm] => Fusidic acid [extracellular space] + H+ [cytosol]
   Genes: (CLLMHNFB_01165 and CLLMHNFB_01166 and CLLMHNFB_02955) or (CLLMHNFB_01166 and CLLMHNFB_02955 and CLLMHNFB_03654)
   MetaNetX MNXR99718

35. L Glycinylglycine transport via diffusion  extracellular to periplasm
   Glycylglycine [extracellular space] <=> Glycylglycine [periplasm]

36. Guanine transport via diffusion (extracellular to periplasm)
   Guanine [extracellular space] <=> Guanine [periplasm]
   Genes: CLLMHNFB_00394 or CLLMHNFB_01102 or CLLMHNFB_02056 or CLLMHNFB_04271
   MetaNetX MNXR100465

37. Hexadecanoate transport via facilitated irreversible diffusion (extracellular to periplasm)
   Hexadecanoate (n-C16:0) [extracellular space] => Hexadecanoate (n-C16:0) [periplasm]
   Genes: CLLMHNFB_02282
   Rhea 45256, 45257; MetaNetX MNXR99101

38. Hexadecenoate transport via facilitated irreversible diffusion (extracellular to periplasm)
   Hexadecenoate (n-C16:1) [extracellular space] => Hexadecenoate (n-C16:1) [periplasm]
   Genes: CLLMHNFB_02282
   MetaNetX MNXR99102

39. 4-hydroxyphenylacetate transport via diffusion (extracellular to periplasm)
   4-Hydroxyphenylacetate [extracellular space] <=> 4-Hydroxyphenylacetate [periplasm]
   Genes: CLLMHNFB_00332 or CLLMHNFB_00944 or CLLMHNFB_02395 or CLLMHNFB_02784
   MetaNetX MNXR95054

40. Isobutyrate transport via diffusion (extracellular to periplasm)
   Isobutyrate [extracellular space] <=> Isobutyrate [periplasm]
   Genes: CLLMHNFB_02056 or CLLMHNFB_04271
   MetaNetX MNXR100778

41. Inosine transport via diffusion (extracellular to periplasm)
   Inosine [extracellular space] <=> Inosine [periplasm]
   Genes: CLLMHNFB_00394 or CLLMHNFB_01102
   MetaNetX MNXR100849

42. L-cysteate transport via ABC system  (extracellular to periplasm)
   L-Cysteate [extracellular space] <=> L-Cysteate [periplasm]
   Genes: CLLMHNFB_02056 or CLLMHNFB_04271
   MetaNetX MNXR101035

43. Leucylleucine transport via diffusion  extracellular to periplasm
   Leucylleucine [extracellular space] <=> Leucylleucine [periplasm]

44. Maltohexaose transport via diffusion (extracellular to periplasm) irreversible
   Maltohexaose [extracellular space] => Maltohexaose [periplasm]
   Genes: CLLMHNFB_04439
   MetaNetX MNXR101354

45. MaltopentaoseMaltotriose transport via diffusion (extracellular to periplasm) irreversible
   Maltopentaose [extracellular space] => Maltopentaose [periplasm]
   Genes: CLLMHNFB_04439
   MetaNetX MNXR101356

46. Maltotriose transport via diffusion (extracellular to periplasm) irreversible
   Maltotriose [extracellular space] => Maltotriose [periplasm]
   Genes: CLLMHNFB_04439
   MetaNetX MNXR101359

47. MaltotetraoseMaltotriose transport via diffusion (extracellular to periplasm) irreversible
   Maltotetraose [extracellular space] => Maltotetraose [periplasm]
   Genes: CLLMHNFB_04439
   MetaNetX MNXR101361

48. MaltoseMaltotriose transport via diffusion (extracellular to periplasm) irreversible
   Maltose [extracellular space] => Maltose [periplasm]
   Genes: CLLMHNFB_04439
   Rhea 33171, 33172; MetaNetX MNXR101364

49. 1-O-methyl-Beta-D-glucuronate via diffusion (extracellular)
   1-O-methyl-Beta-D-glucuronate [extracellular space] <=> 1-O-methyl-Beta-D-glucuronate [periplasm]
   Genes: CLLMHNFB_00332 or CLLMHNFB_00944 or CLLMHNFB_02395 or CLLMHNFB_02784

50. M xylene  outer membrane porin transport
   M-Xylene [extracellular space] <=> M-Xylene [periplasm]
   MetaNetX MNXR101794

51. Nitrogen exchange, diffusion (extra-organism to periplasm)
   Nitrogen [extracellular space] <=> Nitrogen [periplasm]
   Genes: CLLMHNFB_02056 or CLLMHNFB_04271
   MetaNetX MNXR101799

52. Octadecanoate transport via facilitated irreversible diffusion (extracellular to periplasm)
   Octadecanoate (n-C18:0) [extracellular space] => Octadecanoate (n-C18:0) [periplasm]
   Genes: CLLMHNFB_02282
   Rhea 39807, 39808; MetaNetX MNXR99109

53. Octadecenoate (n-C18:1) transport via facilitated irreversible diffusion (extracellular to periplasm)
   Octadecenoate (n-C18:1) [extracellular space] => Octadecenoate (n-C18:1) [periplasm]
   Genes: CLLMHNFB_02282
   Rhea 33655, 33656; MetaNetX MNXR99110

54. Oxalate:Formate antiporter (extracellular to periplasm)
   Oxalate [extracellular space] <=> Oxalate [periplasm]
   Genes: CLLMHNFB_02056 or CLLMHNFB_04271
   MetaNetX MNXR102238

55. Propanol transport via diffusion (extracellular to periplasm)
   1-Propanol [extracellular space] <=> 1-Propanol [periplasm]
   Genes: CLLMHNFB_02056 or CLLMHNFB_04271
   MetaNetX MNXR103125

56. Pentanoate transport via diffusion (extracellular to periplasm)
   Pentanoate [extracellular space] <=> Pentanoate [periplasm]
   Genes: CLLMHNFB_02056 or CLLMHNFB_04271
   MetaNetX MNXR103320

57. P xylene  outer membrane porin transport
   P-methyltoluene [extracellular space] <=> P-methyltoluene [periplasm]
   MetaNetX MNXR103388

58. R 3 Hydroxy acid transport diffusion C101  extracellular to periplasm
   3 Hydroxy 4Z decenic acid [periplasm] <=> 3 Hydroxy 4Z decenic acid [extracellular space]

59. Salmochelin S4 Fe III transport via ton system extracellular
   H+ [periplasm] + Salmochelin-S4-Fe-III [extracellular space] => H+ [cytosol] + Salmochelin-S4-Fe-III [periplasm]
   Genes: (CLLMHNFB_02880 and CLLMHNFB_02933 and CLLMHNFB_02934) or (CLLMHNFB_01287 and CLLMHNFB_02880 and CLLMHNFB_02933 and CLLMHNFB_02934) or (CLLMHNFB_02461 and CLLMHNFB_02880 and CLLMHNFB_02933 and CLLMHNFB_02934)
   MetaNetX MNXR104258

60. Siroheme ton dependend transport system  extracellular to periplasm
   H+ [periplasm] + Siroheme [extracellular space] => H+ [cytosol] + Siroheme [periplasm]
   Genes: CLLMHNFB_00089 and CLLMHNFB_00090 and CLLMHNFB_00778

61. Trinitrotoluene transport via diffusion  extracellular to periplasm  irreversible
   2 4 6 Trinitrotoluene [extracellular space] => 2 4 6 Trinitrotoluene [periplasm]

62. Toluene  outer membrane porin transport
   Toluene [extracellular space] <=> Toluene [periplasm]
   Genes: CLLMHNFB_02056 or CLLMHNFB_04271
   MetaNetX MNXR104917

63. Tetradecanoate transport via facilitated irreversible diffusion (extracellular to periplasm)
   Tetradecanoate (n-C14:0) [extracellular space] => Tetradecanoate (n-C14:0) [periplasm]
   Genes: CLLMHNFB_02282
   MetaNetX MNXR99092

64. Tetradecenoate transport via facilitated irreversible diffusion (extracellular to periplasm)
   Tetradecenoate (n-C14:1) [extracellular space] => Tetradecenoate (n-C14:1) [periplasm]
   Genes: CLLMHNFB_02282
   MetaNetX MNXR99096

65. Tetracycline transport via TolC system
   H+ [periplasm] + Tetracycline [periplasm] => H+ [cytosol] + Tetracycline [extracellular space]
   Genes: (CLLMHNFB_01165 and CLLMHNFB_01166 and CLLMHNFB_02955) or (CLLMHNFB_01166 and CLLMHNFB_02955 and CLLMHNFB_03654) or (CLLMHNFB_02484 and CLLMHNFB_02548 and CLLMHNFB_02550) or (CLLMHNFB_03127 and CLLMHNFB_03128 and CLLMHNFB_03129)
   MetaNetX MNXR104977

66. Uridine transport via diffusion (extracellular to periplasm)
   Uridine [extracellular space] <=> Uridine [periplasm]
   Genes: CLLMHNFB_00394 or CLLMHNFB_01102
   MetaNetX MNXR105165

67. Vanillin transport via diffusion  extracellular to periplasm
   Vanillin [extracellular space] <=> Vanillin [periplasm]
   MetaNetX MNXR105193

68. Vanillate transport via diffusion  extracellular to periplasm
   Vanillate [extracellular space] <=> Vanillate [periplasm]
   MetaNetX MNXR105194

69. Novobiocin transport via diffusion (extracellular to periplasm)
   Novobiocin [extracellular space] <=> Novobiocin [periplasm]
   Genes: none (spontaneous)
   Rhea 35175, 35176; MetaNetX MNXR102008

70. Novobiocin transport via TolC system
   H+ [periplasm] + Novobiocin [periplasm] => H+ [cytosol] + Novobiocin [extracellular space]
   Genes: (CLLMHNFB_01165 and CLLMHNFB_01166 and CLLMHNFB_02955) or (CLLMHNFB_01166 and CLLMHNFB_02955 and CLLMHNFB_03654)
   MetaNetX MNXR102009

71. Protoheme transport irreversible out via diffusion (periplasm to extracellular)
   Protoheme [periplasm] => Protoheme [extracellular space]
   MetaNetX MNXR102625

72. Heme ton dependend transport system  extracellular to periplasm
   H+ [periplasm] + Protoheme [extracellular space] => H+ [cytosol] + Protoheme [periplasm]
   Genes: CLLMHNFB_00089 and CLLMHNFB_00090 and CLLMHNFB_00778